EMBL GEMs Leuconostoc lactis WiKim40, a genome-scale metabolic model of Leuconostoc lactis WiKim40: subsystems with one or two reactions
The model file names no subsystems; reactions are grouped by the subsystem or pathway that their identifiers have in BiGG, VMH, KEGG or MetaCyc, so a group may be only a fragment of its pathway.

Transport, Outer Membrane
1. Ketogluconate transport via diffusion  extracellular to periplasm
   2-Dehydro-D-gluconate [extracellular space] <=> 2-Dehydro-D-gluconate [periplasm]
2. 4-hydroxyphenylacetate transport via diffusion (extracellular to periplasm)
   4-Hydroxyphenylacetate [extracellular space] <=> 4-Hydroxyphenylacetate [periplasm]
   Genes: WP_068852483.1

Ubiquinone and other terpenoid-quinone biosynthesis
1. 2 succinyl 6 hydroxy 2 4 cyclohexadiene 1 carboxylate synthase, EC 2.2.1.9, 2.5.1.64, 4.1.1.71
   2-Oxoglutarate + H+ + Isochorismate => 2-Succinyl-6-hydroxy-2,4-cyclohexadiene-1-carboxylate + CO2 + Pyruvate  (cytosol)
   Genes: WP_068852582.1

Carbohydrate Metabolism
1. Acetolactate decarboxylase, EC 4.1.1.5
   (S)-2-Acetolactate + H+ => CO2 + R Acetoin  (cytosol)
   Genes: WP_068850501.1

Pyruvate Met
1. Acylphosphatase (2), EC 3.6.1.7
   Acetyl phosphate + H2O => Acetate + H+ + Phosphate  (cytosol)
   Genes: WP_068850653.1

Nucleotide Metabolism
1. Adenylate kinase (Inorganic triphosphate), EC 2.7.4.3
   AMP + Inorganic triphosphate <=> ADP + Diphosphate  (cytosol)
   Genes: FGL83_RS04205
2. CTP synthase  NH3, EC 6.3.4.2
   ATP + Ammonium + UTP => ADP + CTP + 2 H+ + Phosphate  (cytosol)
   Genes: FGL83_RS05250

Nucleotides
1. Adenylate kinase (d form)
   DAMP + DATP <=> 2 DADP  (cytosol)
   Genes: FGL83_RS04205

Purine metabolism (De novo)
1. Phosphoribosylaminoimidazole carboxylase  ATP dependent
   5-amino-1-(5-phospho-D-ribosyl)imidazole + ATP + CO2 + H2O => 5-amino-1-(5-phospho-D-ribosyl)imidazole-4-carboxylate + ADP + 2 H+ + Phosphate  (cytosol)
   Genes: WP_029509188.1 and WP_068850160.1

Glycerolipid metabolism
1. Alcohol dehydrogenase  glycerol  NADP, EC 1.1.1.72
   D-Glyceraldehyde + H+ + Nicotinamide adenine dinucleotide phosphate - reduced => Glycerol + Nicotinamide adenine dinucleotide phosphate  (cytosol)
   Genes: WP_068852145.1

Methylglyoxal Metabolism
1. Methylglyoxal synthase, EC 4.2.3.3
   Dihydroxyacetone phosphate => Methylglyoxal + Phosphate  (cytosol)
   Genes: none (spontaneous)
2. Aldose reductase (methylglyoxal), EC 1.1.1.-
   H+ + Methylglyoxal + Nicotinamide adenine dinucleotide phosphate - reduced => Acetol + Nicotinamide adenine dinucleotide phosphate  (cytosol)
   Genes: WP_029509232.1

Phenylalanine, tyrosine and tryptophan biosynthesis
1. Anthranilate synthase 2, EC 4.1.3.27
   Chorismate + Ammonium => Anthranilate + H+ + H2O + Pyruvate  (cytosol)
   Genes: WP_068852527.1 and WP_068852530.1

Alternate Carbon and Nitrogen source, Amines and Polyamines Metabolism
1. Betaine-aldehyde dehydrogenase, EC 1.2.1.8
   Betaine aldehyde + H2O + Nicotinamide adenine dinucleotide phosphate => Glycine betaine + 2 H+ + Nicotinamide adenine dinucleotide phosphate - reduced  (cytosol)

Lipid & Cell Wall Metabolism
1. CDP-Diacylglycerol pyrophostatase (Saureus)
   H2O + 0.02 CDPdiacylglycerol (Saureus) => CMP + 2 H+ + 0.02 Phosphatidate (Saureus)  (cytosol)
2. CDP-Diacylglycerol synthetase (Saureus)
   CTP + H+ + 0.02 Phosphatidate (Saureus) <=> Diphosphate + 0.02 CDPdiacylglycerol (Saureus)  (cytosol)
   Genes: FGL83_RS00165

Other Amino Acid Metabolism
1. Choline dehydrogenase, EC 1.1.1.1
   Choline + Nicotinamide adenine dinucleotide => Betaine aldehyde + H+ + Nicotinamide adenine dinucleotide - reduced  (cytosol)
   Genes: WP_029510057.1

Membrane bioenergetics
1. Menaquinol oxidase  71 protons
   2 H+ [cytosol] + 0.5 O2 [cytosol] + Menaquinol 7 [cytosol] => H2O [cytosol] + 2 H+ [extracellular space] + Menaquinone 7 [cytosol]
   Genes: WP_068850473.1 and WP_068850476.1
2. NADH dehydrogenase  Menaquinone 7  no proton
   H+ + Nicotinamide adenine dinucleotide - reduced + Menaquinone 7 => Nicotinamide adenine dinucleotide + Menaquinol 7  (cytosol)
   Genes: WP_068851519.1

Folate biosynthesis
1. Dihydroneopterin aldolase
   Dihydroneopterin => Glycolaldehyde + 2 Amino 4 hydroxy 6 hydroxymethyl 7 8 dihydropteridine  (cytosol)
   Genes: folB or WP_068852543.1
2. Dihydropteroate synthase
   4-Aminobenzoate + 2 Amino 4 hydroxy 6 hydroxymethyl 7 8 dihydropteridine => Dihydropteroate + H2O  (cytosol)
   Genes: WP_083203385.1

Riboflavin metabolism
1. GTP cyclohydrolase II
   GTP + 3 H2O => Formate + 2 H+ + Diphosphate + 2 5 Diamino 6 hydroxy 4 5 phosphoribosylamino pyrimidine  (cytosol)
   Genes: WP_068849783.1
2. Diaminohydroxyphosphoribosylaminopyrimidine deaminase
   H+ + H2O + 2 5 Diamino 6 hydroxy 4 5 phosphoribosylamino pyrimidine => 5-Amino-6-(5'-phosphoribosylamino)uracil + Ammonium  (cytosol)
   Genes: WP_068849789.1

Fructose and mannose metabolism
1. D Fructose 1 phosphate D glyceraldehyde 3 phosphate lyase, EC 4.1.2.13
   D-Fructose 1-phosphate <=> Dihydroxyacetone phosphate + D-Glyceraldehyde  (cytosol)
   Genes: WP_068852304.1
2. D sorbitol dehydrogenase  D fructose producing, EC 1.1.1.15
   Nicotinamide adenine dinucleotide + D-Sorbitol => D-Fructose + H+ + Nicotinamide adenine dinucleotide - reduced  (cytosol)
   Genes: FGL83_RS01750

Energy Metabolism
1. Quinon:iron(III) oxidoreductase
   2 Fe3+ [extracellular space] + Ubiquinol [cytosol] => 2 Fe2+ [extracellular space] + 2 H+ [extracellular space] + Ubiquinone [cytosol]

Galactose metabolism
1. Galactose 1 phosphate uridylyltransferase, EC 2.7.7.64
   Alpha-D-Galactose 1-phosphate + H+ + UTP <=> Diphosphate + UDPgalactose  (cytosol)
   Genes: WP_068851912.1
2. Raffinose galactohydrolase, EC 3.2.1.22
   H2O + Raffinose => D-Galactose + Sucrose  (cytosol)
   Genes: WP_068851906.1

Glycine, serine and threonine metabolism
1. Glycine-cleavage complex, EC 1.4.4.2
   Glycine + H+ + Lipoylprotein => CO2 + S Aminomethyldihydrolipoylprotein  (cytosol)

One carbon pool by folate
1. Glycine cleavage complex, EC 2.1.2.10
   5,6,7,8-Tetrahydrofolate + S Aminomethyldihydrolipoylprotein => 5,10-Methylenetetrahydrofolate + Ammonium + Dihydrolipolprotein  (cytosol)

Glutamate metabolism
1. Glutamine synthetase, EC 6.3.1.2
   ATP + L-Glutamate + Ammonium => ADP + L-Glutamine + H+ + Phosphate  (cytosol)
   Genes: WP_048701302.1

Glyoxylate and dicarboxylate metabolism
1. Glycolate oxidase, EC 1.1.3.15
   Glycolate + O2 => Glyoxylate + Hydrogen peroxide  (cytosol)

Glutathione metabolism
1. Glutathione peridoxase, EC 1.11.1.9
   2 Reduced glutathione + Hydrogen peroxide => Oxidized glutathione + 2 H2O  (cytosol)
   Genes: WP_068849798.1

Putative Transporters
1. 3-hydroxycinnamic acid transport via proton symport, reversible
   3-hydroxycinnamic acid [extracellular space] + H+ [extracellular space] <=> 3-hydroxycinnamic acid [cytosol] + H+ [cytosol]
   Genes: WP_068851131.1
2. 3-(3-hydroxyphenyl)propionate transport via proton symport, reversible
   3-(3-hydroxy-phenyl)propionate [extracellular space] + H+ [extracellular space] <=> 3-(3-hydroxy-phenyl)propionate [cytosol] + H+ [cytosol]
   Genes: WP_068851131.1

ATP-driven transport
1. L-lysine transport via ABC system, EC 3.6.3.21
   ATP [cytosol] + H2O [cytosol] + L-Lysine [extracellular space] => ADP [cytosol] + H+ [cytosol] + L-Lysine [cytosol] + Phosphate [cytosol]
   Genes: FGL83_RS02510
2. L-threonine transport via ABC system
   ATP [cytosol] + H2O [cytosol] + L-Threonine [extracellular space] => ADP [cytosol] + H+ [cytosol] + Phosphate [cytosol] + L-Threonine [cytosol]
   Genes: WP_029509141.1 and WP_068850229.1 and WP_068850233.1 and WP_068850236.1 and WP_068850239.1

Starch and sucrose metabolism
1. Alpha glucosidase, EC 3.2.1.20
   H2O + Maltose => 2 D-Glucose  (cytosol)
   Genes: WP_068850056.1 or WP_068852893.1
2. Maltose phosphorylase, EC 2.4.1.8
   Maltose + Phosphate => D-Glucose + Beta D Glucose 1 phosphate  (cytosol)
   Genes: WP_068850070.1

Mannitol Metabolism
1. Mannitol dehydrogenase (fructose), EC 1.1.1.67
   Nicotinamide adenine dinucleotide + D-Mannitol => D-Fructose + H+ + Nicotinamide adenine dinucleotide - reduced  (cytosol)
   Genes: FGL83_RS01750
2. Mannitol dehydrogenase, EC 1.1.1.255
   Nicotinamide adenine dinucleotide + D-Mannitol <=> H+ + D-Mannose + Nicotinamide adenine dinucleotide - reduced  (cytosol)
   Genes: FGL83_RS01750

Nicotinate and nicotinamide metabolism
1. NAPRTase, EC 2.4.2.11
   H+ + Nicotinate + 5-Phospho-alpha-D-ribose 1-diphosphate => Nicotinate D-ribonucleotide + Diphosphate  (cytosol)
   Genes: WP_068850389.1

Biomass and maintenance functions
1. Nucleoside-triphosphatase (ATP), EC 3.6.4.9
   ATP + H2O => ADP + H+ + Phosphate  (cytosol)
   Genes: ftsH or WP_055307682.1 or WP_068850352.1
2. ATP maintenance requirement, EC 3.6.1.15, 3.6.1.3, 3.6.1.5
   ATP + H2O => ADP + H+ + Phosphate  (cytosol)
   Genes: none (spontaneous)

Amino Acid Metabolism
1. Pyridoxal-5-phosphate synthase
   Glyceraldehyde 3-phosphate + L-Glutamine + Alpha-D-Ribose 5-phosphate => L-Glutamate + H+ + 3 H2O + Phosphate + Pyridoxal 5'-phosphate  (cytosol)
2. Ornithine transacetylase, EC 2.3.1.35
   N2-Acetyl-L-ornithine + L-Glutamate <=> N-Acetyl-L-glutamate + Ornithine  (cytosol)
   Genes: WP_068851394.1

Citric Acid Cycle
1. 2 oxoglutarate decarboxylase, EC 4.1.1.71
   2-Oxoglutarate + H+ => CO2 + Succinic semialdehyde  (cytosol)
   Genes: WP_068852582.1
2. Succinyl-CoA synthetase (ADP-forming), EC 6.2.1.5
   ATP + Coenzyme A + Succinate <=> ADP + Phosphate + Succinyl-CoA  (cytosol)

Gluconeogenesis
1. Pyruvate dehydrogenase (lipoamide), EC 1.2.4.1
   H+ + Pyruvate + Lipoamide => CO2 + S-Acetyldihydrolipoamide  (cytosol)
   Genes: WP_068849713.1
2. Pyruvate dehydrogenase (dihydrolipoamide) reversible, EC 2.3.1.12
   Coenzyme A + S-Acetyldihydrolipoamide <=> Acetyl-CoA + Dihydrolipoamide  (cytosol)

TCA cycle
1. Pyruvate dehydrogenase (dihydrolipoamide dehydrogenase) reversible, EC 1.8.1.4
   Nicotinamide adenine dinucleotide + Dihydrolipoamide => H+ + Nicotinamide adenine dinucleotide - reduced + Lipoamide  (cytosol)
   Genes: WP_068849713.1 or WP_068850544.1

Respiration
1. Polyphosphate kinase
   ATP + Diphosphate => ADP + Inorganic triphosphate  (cytosol)
   Genes: WP_083203364.1

Pyridoxine Metabolism
1. Pyridoxal oxidase, EC 1.4.3.5
   2 Hydrogen peroxide + Pyridoxamine => 2 H2O + Ammonium + 0.5 O2 + Pyridoxal  (cytosol)

Raffinose Metabolism
1. Raffinose hydrolyzing enzyme, EC 3.2.1.26
   H2O + Raffinose => D-Fructose + Melibiose  (cytosol)
   Genes: WP_014335303.1 or WP_068852294.1

Alternate Carbon source
1. Raffinose hydrolase, EC 3.2.1.26
   H2O + Raffinose => D-Fructose + Melibiose  (periplasm)
   Genes: WP_014335303.1

Secondary transporters
1. D sorbitol transport in via proton symport
   H+ [extracellular space] + D-Sorbitol [extracellular space] => H+ [cytosol] + D-Sorbitol [cytosol]
   Genes: WP_029509979.1

Alanine, aspartate and glutamate metabolism
1. Serine-pyruvate aminotransferase, EC 2.6.1.51
   Pyruvate + L-Serine <=> L-Alanine + Hydroxypyruvate  (cytosol)

Oxidoreduction of electron transfer metabolites
1. Succinyl-coA reductase (NADPH), EC 1.2.1.76
   H+ + Nicotinamide adenine dinucleotide phosphate - reduced + Succinyl-CoA <=> Coenzyme A + Nicotinamide adenine dinucleotide phosphate + Succinic semialdehyde  (cytosol)

Cofactor and Prosthetic Group Metabolism
1. Hydrogen peroxide reductase (thioredoxin), EC 1.11.1.16
   Hydrogen peroxide + Reduced thioredoxin => 2 H2O + Oxidized thioredoxin  (cytosol)
   Genes: (WP_013102092.1 and WP_068851031.1) or (FGL83_RS04640 and WP_068851031.1)

Glycine, serine, alanine, and threonine metabolism
1. L-allo-Threonine Aldolase, EC 4.1.2.5
   L-Allo-threonine => Acetaldehyde + Glycine  (cytosol)
   Genes: glyA
2. Threonine aldolase, EC 4.1.2.5
   L-Threonine => Acetaldehyde + Glycine  (cytosol)
   Genes: glyA

Thiamine metabolism
1. Thiaminase, EC 3.5.99.2
   H2O + Thiamin => 4-Amino-5-hydroxymethyl-2-methylpyrimidine + 4-Methyl-5-(2-hydroxyethyl)-thiazole + H+  (cytosol)
   Genes: WP_029510448.1

Tryptophan metabolism
1. Tryptophan transaminase, EC 2.6.1.27
   2-Oxoglutarate + L-Tryptophan <=> L-Glutamate + Indolepyruvate  (cytosol)
   Genes: FGL83_RS03185 or WP_068849743.1

Sulfur metabolism
1. Thiosulfate Reductase, EC 2.8.1.3
   2 Reduced glutathione + Thiosulfate <=> Oxidized glutathione + Hydrogen sulfide + Sulfite  (cytosol)